AGORA 1.03 Porphyromonas uenonis 60-3: genome-scale metabolic model of Porphyromonas uenonis 60-3
AGORA reconstructs the metabolism of human gut microbes semi-automatically (Magnusdottir et al. 2017, PMID 27893703).

The model has 964 reactions, 913 metabolites and 478 genes. Metabolites by compartment: cytosol 821, extracellular space 92.

Subsystems (reactions, genes):
- Fatty acid synthesis: 109, 8
- Exchange/demand reaction: 100, 98
- Transport, extracellular: 95, 24
- Glycerophospholipid metabolism: 91, 11
- Nucleotide interconversion: 64, 25
- Folate metabolism: 31, 22
- Vitamin B12 metabolism: 30, 30
- Lipopolysaccharide biosynthesis: 29, 7
- Pyrimidine synthesis: 24, 16
- Glycolysis/gluconeogenesis: 21, 20
- NAD metabolism: 21, 18
- Peptide metabolism: 18, 3
- Cell wall biosynthesis: 16, 13
- Terpenoid backbone biosynthesis: 15, 8
- Biotin metabolism: 14, 7
- Valine, leucine, and isoleucine metabolism: 13, 6
- Vitamin B2 metabolism: 13, 13
- Citric acid cycle: 13, 17
- Glycine, serine, alanine, and threonine metabolism: 12, 18
- Ubiquinone and other terpenoid-quinone biosynthesis: 12, 7
- Pentose phosphate pathway: 12, 11
- CoA synthesis: 11, 10
- Butanoate metabolism: 11, 9
- Purine synthesis: 11, 9
- Arginine and proline metabolism: 10, 6
- Aminosugar metabolism: 10, 7
- Vitamin B6 metabolism: 10, 10
- Pyrimidine catabolism: 10, 8
- Purine catabolism: 9, 7
- Thiamine metabolism: 9, 6
- Propanoate metabolism: 8, 9
- Methionine and cysteine metabolism: 8, 5
- Starch and sucrose metabolism: 8, 5
- Phenylalanine metabolism: 8, 8
- Pyruvate metabolism: 7, 7
- Lysine metabolism: 6, 4
- Fructose and mannose metabolism: 6, 6
- Reactions with no subsystem: 5, 10
- Glutamate metabolism: 5, 5
- Tryptophan metabolism: 4, 2
- Alanine and aspartate metabolism: 4, 3
- Pentose and glucuronate interconversions: 4, 5
- Cholesterol metabolism: 4, 2
- Histidine metabolism: 4, 5
- Fatty acid oxidation: 3, 3
- Urea cycle: 3, 2
- Heme synthesis: 3, 3
- Galactose metabolism: 3, 2
- Nucleotide salvage pathway: 3, 1
- Ascorbate and aldarate metabolism: 2, 2
- Aminobenzoate degradation: 2, 2
- beta-Alanine metabolism: 2, 2
- Glutathione metabolism: 2, 3
- Nucleotide sugar metabolism: 2, 2
- Miscellaneous: 2, 0
- ROS detoxification: 2, 3
- Tyrosine metabolism: 1, 1
- tRNA Charging: 1, 1
- Tetrahydrobiopterin metabolism: 1, 1
- Unassigned: 1, 1
- Oxidative phosphorylation: 1, 0
- Others: 1, 1
- Vitamin A metabolism: 1, 1
- Glyoxylate and dicarboxylate metabolism: 1, 2
- Sulfur metabolism: 1, 1
- Bile acid synthesis: 1, 1

Biomass reaction biomass368: 0.0030965 10-Formyltetrahydrofolate + 0.0030965 2-Demethylmenaquinone 8 + 0.0030965 5-Methyltetrahydrofolate + 0.0030965 acyl carrier protein + 0.025011 Peptidoglycan polymer (n subunits) + 0.0030965 Adenosylcobalamin + 0.42793 L-alanine + 0.0030965 S-Adenosyl-L-methionine + 0.2467 L-argininium(1+) + 0.20083 L-asparagine + 0.20083 L-aspartate(1-) + 40.1102 ATP + 0.0030965 calcium(2+) + 0.0030965 Chloride + 0.010648 cardiolipin (tetraoctadecanoyl, n-C18:0) + 0.010648 cardiolipin (14-methyl-hexadecanoyl, anteiso-C17) + 0.010648 cardiolipin (15-methyl-hexadecanoyl, iso-C17) + 0.0030965 Coenzyme A + 0.0030965 Co2+ + 0.025011 core oligosaccharide lipid A + 0.084104 CTP + 0.0030965 Cu2+ + 0.076146 L-cysteine + 0.015233 dATP + 0.016807 dCTP + 0.016807 dGTP + DNA replication + 0.015233 dTTP + 0.0030965 Flavin adenine dinucleotide oxidized + 0.0030965 Fe2+ + 0.0030965 Fe3+ + 0.21909 L-glutamine + 0.21909 L-glutamate(1-) + 0.50987 Glycine + 0.0030965 Reduced glutathione + 0.13541 GTP + 35.5403 Water + 0.079264 L-histidine + 0.2418 L-isoleucine + 0.0030965 potassium + 0.37539 L-leucine + 0.28544 L-lysinium(1+) + 0.1278 L-methionine + 0.0030965 magnesium + 0.0030965 Mn2+ + 0.0030965 Menaquinone 8 + 0.0030965 Nicotinamide adenine dinucleotide + 0.0030965 Nicotinamide adenine dinucleotide phosphate + 0.010648 phosphatidylethanolamine (dioctadecanoyl, n-C18:0) + 0.010648 Phosphatidylethanolamine (14-methyl-hexadecanoyl, anteiso-C17) + 0.010648 Phosphatidylethanolamine (15-methyl-hexadecanoyl, iso-C17) + 0.010648 Phosphatidylglycerol (dioctadecanoyl, n-C18:0) + 0.010648 Phosphatidylglycerol (14-methyl-hexadecanoyl, anteiso-C17) + 0.010648 Phosphatidylglycerol (15-methyl-hexadecanoyl, iso-C17) + 0.15452 L-phenylalanine + 0.0030965 Protoheme + 0.18435 L-proline + Protein biosynthesis + 0.0030965 Putrescine + 0.0030965 Pyridoxal 5-phosphate + 0.0030965 Ubiquinone-8 + 0.0030965 Riboflavin + RNA transcription + 0.17946 L-serine + 0.0030965 Siroheme + 0.0030965 sulfate + 0.0030965 Spermidine + 0.0030965 5,6,7,8-Tetrahydrofolate + 0.0030965 Thiamine diphosphate + 0.21107 L-threonine + 0.047202 L-tryptophan + 0.12068 L-tyrosine + 0.025011 Undecaprenyl diphosphate + 0.090832 UTP + 0.35223 L-valine + 0.0030965 Zinc => 0.025011 Peptidoglycan polymer (n-1 subunits) + 40 ADP + 0.0030965 apoprotein + Produced biomass + 0.0030965 Cobinamide + 0.0030965 5,6-Dimethylbenzimidazole + 40 proton + 39.9969 hydrogenphosphate + 0.4846 Diphosphate